Lactobacillus plantarum strain Nizo1838 (Tjmoutinho/Lactobacillus): Anthocyanin biosynthesis
Organism: Lactiplantibacillus plantarum
6 reactions and 1 gene.
The model file names no subsystems; reactions are grouped by the subsystem or pathway that their identifiers have in BiGG, VMH, KEGG or MetaCyc, so a group may be only a fragment of its pathway.

reaction | equation | compartment | EC | gene rule | PMID
hydroxycinnamoyl-CoA:anthocyanidin 3,5-diglucoside 5-O-glucoside-6'''-O-hydroxycinnamoyltransferase | 4-Coumaroyl-CoA + Pelargonin <-> CoA + Pelargonidin 3-O-beta-D-glucoside 5-O-(6-coumaroyl-beta-D-glucoside) | cytosol | 2.3.1.153 | 1590_._228_._peg_._289 | -
hydroxycinnamoyl-CoA:anthocyanidin 3,5-diglucoside 5-O-glucoside-6'''-O-hydroxycinnamoyltransferase | Caffeoyl-CoA + Cyanin <-> CoA + Cyanidin 3-glucoside 5-caffeoylglucoside | cytosol | 2.3.1.153 | 1590_._228_._peg_._289 | -
hydroxycinnamoyl-CoA:anthocyanidin 3,5-diglucoside 5-O-glucoside-6'''-O-hydroxycinnamoyltransferase | Caffeoyl-CoA + Delphin <-> CoA + Delphinidin 3-glucoside 5-caffoyl-glucoside | cytosol | 2.3.1.153 | 1590_._228_._peg_._289 | -
hydroxycinnamoyl-CoA:anthocyanidin 3,5-diglucoside 5-O-glucoside-6'''-O-hydroxycinnamoyltransferase | 4-Coumaroyl-CoA + Delphin <-> CoA + Delphinidin 3-O-beta-D-glucoside 5-O-(6-coumaroyl-beta-D-glucoside) | cytosol | 2.3.1.153 | 1590_._228_._peg_._289 | -
hydroxycinnamoyl-CoA:anthocyanidin 3,5-diglucoside 5-O-glucoside-6'''-O-hydroxycinnamoyltransferase | Caffeoyl-CoA + Pelargonin <-> CoA + Pelargonidin 3-glucoside 5-caffeoylglucoside | cytosol | 2.3.1.153 | 1590_._228_._peg_._289 | -
hydroxycinnamoyl-CoA:anthocyanidin 3,5-diglucoside 5-O-glucoside-6'''-O-hydroxycinnamoyltransferase | 4-Coumaroyl-CoA + Cyanin <-> CoA + Cyanidin 3-O-beta-D-glucoside 5-O-(6-coumaroyl-beta-D-glucoside) | cytosol | 2.3.1.153 | 1590_._228_._peg_._289 | -